AGORA2 Ruminiclostridium sp KB18: Lysine metabolism
Organism: Ruminiclostridium sp KB18
5 reactions and 4 genes.

1. L,L-diaminopimelate aminotransferase, EC 2.6.1.83
   LL-2,6-Diaminoheptanedioate + 2-Oxoglutarate <=> L-glutamate + Water + proton + 2,3,4,5-Tetrahydrodipicolinate  (cytosol)
   Genes: A4V00_RS15445

2. diaminopimelate epimerase, EC 5.1.1.7
   LL-2,6-Diaminoheptanedioate <=> meso-2,6-Diaminoheptanedioate  (cytosol)
   Genes: A4V00_RS15430

3. diaminopimelate decarboxylase, EC 4.1.1.20
   meso-2,6-Diaminoheptanedioate + proton => Carbon dioxide + L-lysine  (cytosol)
   Genes: A4V00_RS00090

4. lysine decarboxylase, EC 4.1.1.18
   proton + L-lysine => 1,5-Diaminopentane + Carbon dioxide  (cytosol)
   Genes: A4V00_RS14690

5. L-2-Amino-6-oxopimelate conversion to 2,3,4,5-Tetrahydrodipicolinate (spontaneous)
   L-2-Amino-6-oxopimelate => Water + proton + 2,3,4,5-Tetrahydrodipicolinate  (cytosol)